One subsystem of SRR9220158.asm1 (Gibbons-Lab/2021_microbiome_course_data), a genome-scale metabolic model of an organism or community that the file does not name: 9 reactions and 7 genes.
The model file names no subsystems; reactions are grouped by the subsystem or pathway that their identifiers have in BiGG, VMH, KEGG or MetaCyc, so a group may be only a fragment of its pathway.

1. DCTP deaminase, EC 3.5.4.13
   CTP + H2O + H+ → Ammonium + UTP  (cytosol)
   Genes: k141_81_3

2. RNTR4_2
   Reduced FMN + UTP → DUTP + FMN C17H19N4O9P + H2O  (cytosol)
   Genes: k141_101_35

3. Dihydropyrimidinase, EC 3.5.2.2
   5,6-dihydrouracil + H2O → N-Carbamoyl-beta-alanine + H+  (cytosol)
   Genes: k141_114_112

4. Beta-ureidopropionase, EC 3.5.1.6
   N-Carbamoyl-beta-alanine + H2O + 2 H+ → Beta-Alanine + CO2 + Ammonium  (cytosol)

5. Pyrimidine-nucleoside phosphorylase (cytosine), EC 2.4.2.2
   Cytosine + Alpha-D-Ribose 1-phosphate ⇌ Cytidine + Phosphate  (cytosol)
   Genes: k141_78_221

6. ITP:cytidine 5'-phosphotransferase, EC 2.7.1.48
   Cytidine + ITP → CMP + H+ + IDP  (cytosol)
   Genes: k141_81_2

7. Pyruvate kinase(5), EC 2.7.1.40
   H+ + IDP + Phosphoenolpyruvate → ITP + Pyruvate  (cytosol)
   Genes: k141_208_246 or k141_208_65

8. Uridine kinase (ITP:Uridine), EC 2.7.1.48
   ITP + Uridine → H+ + IDP + UMP  (cytosol)
   Genes: k141_81_2

9. RNTR3_2
   CTP + Reduced FMN → DCTP + FMN C17H19N4O9P + H2O  (cytosol)
   Genes: k141_101_35

Subsystem: Pyrimidine metabolism